Phenylalanine Tyrosine Tryptophan Metabolism in Mycobacterium tuberculosis H37Rv
Subsystem of iNJ661v_SBML_xml (Fxe/biomodels), a genome-scale metabolic model of Mycobacterium tuberculosis H37Rv. It holds 19 reactions and 18 genes.

- D-Erythrose-4-phosphate + H2O + Phosphoenolpyruvate => 2-Dehydro-3-deoxy-D-arabino-heptonate-7-phosphate + Phosphate in the cytoplasm. 3 deoxy D arabino heptulosonate 7 phosphate synthetase (EC 2.5.1.54), encoded by aroG.
- 2-Dehydro-3-deoxy-D-arabino-heptonate-7-phosphate => 3-Dehydroquinate + Phosphate in the cytoplasm. 3 dehydroquinate synthase (EC 4.2.3.4), encoded by aroB.
- 3-Dehydroquinate <=> 3-Dehydroshikimate + H2O in the cytoplasm. 3 dehydroquinate dehydratase, encoded by aroD.
- 3-Dehydroshikimate + H + Nicotinamide-adenine-dinucleotide-phosphate-reduced <=> Nicotinamide-adenine-dinucleotide-phosphate + Shikimate in the cytoplasm. shikimate dehydrogenase (EC 1.1.1.25, 1.1.1.282), encoded by aroE.
- ATP + Shikimate => ADP + H + Shikimate-5-phosphate in the cytoplasm. shikimate kinase (EC 2.7.1.71), encoded by aroK.
- Phosphoenolpyruvate + Shikimate-5-phosphate <=> 5-O-1-Carboxyvinyl-3-phosphoshikimate + Phosphate in the cytoplasm. 3 phosphoshikimate 1 carboxyvinyltransferase (EC 2.5.1.19), encoded by aroA.
- 5-O-1-Carboxyvinyl-3-phosphoshikimate => chorismate + Phosphate in the cytoplasm. chorismate synthase (EC 4.2.3.5), encoded by aroF.
- chorismate + L-Glutamine => Anthranilate + L-Glutamate + H + Pyruvate in the cytoplasm. anthranilate synthase (EC 4.1.3.27), encoded by trpE or Rv2859c.
- Anthranilate + 5-Phospho-alpha-D-ribose-1-diphosphate => Diphosphate + N-5-Phospho-D-ribosyl-anthranilate in the cytoplasm. anthranilate phosphoribosyltransferase (EC 2.4.2.18), encoded by trpD.
- chorismate => Prephenate in the cytoplasm. chorismate mutase (EC 5.4.99.5), encoded by Rv1885c.
- Nicotinamide-adenine-dinucleotide + Prephenate => 3-4-Hydroxyphenyl-pyruvate + CO2 + Nicotinamide-adenine-dinucleotide-reduced in the cytoplasm. prephenate dehydrogenase (EC 1.3.1.12), encoded by tyrA.
- H + Prephenate => CO2 + H2O + Phenylpyruvate in the cytoplasm. prephenate dehydratase (EC 4.2.1.51, 4.2.1.91), encoded by pheA.
- 1-2-Carboxyphenylamino-1-deoxy-D-ribulose-5-phosphate + H => C-3-Indolyl-glycerol-3-phosphate + CO2 + H2O in the cytoplasm. indole 3 glycerol phosphate synthase (EC 4.1.1.48), encoded by trpC.
- C-3-Indolyl-glycerol-3-phosphate + L-Serine => Glyceraldehyde-3-phosphate + H2O + L-Tryptophan in the cytoplasm. tryptophan synthase indoleglycerol phosphate (EC 4.2.1.20), encoded by trpB and trpA.
- C-3-Indolyl-glycerol-3-phosphate => Glyceraldehyde-3-phosphate + Indole in the cytoplasm. tryptophan synthase indoleglycerol phosphate (EC 4.1.2.8, 4.2.1.20), encoded by trpB and trpA.
- Indole + L-Serine => H2O + L-Tryptophan in the cytoplasm. tryptophan synthase indole (EC 4.2.1.122, 4.2.1.20), encoded by trpB and trpA.
- H + L-Phenylalanine => CO2 + Phenethylamine in the cytoplasm. L Phenylalanine carboxy lyase (EC 4.1.1.28, 4.1.1.53), encoded by Rv2531c.
- H2O + O2 + Phenethylamine => Hydrogen-peroxide + Ammonium + Phenylacetaldehyde in the cytoplasm. Phenethylamine oxidase (EC 1.4.3.21, 1.4.3.22, 1.4.3.4), no gene assigned.
- H2O + Nicotinamide-adenine-dinucleotide + Phenylacetaldehyde => 2 H + Nicotinamide-adenine-dinucleotide-reduced + Phenylacetic-acid in the cytoplasm. aldehyde dehydrogenase phenylacetaldehyde NAD, encoded by aldC.

Genes: aldC, trpD, trpE, Rv2859c, Rv1885c, aroF, aroG, aroD, aroB, trpC, Rv2531c, tyrA, pheA, aroA, aroE, aroK, trpB, trpA